ixeh674 (xw685813-arch/ecixeh674): genome-scale metabolic model of an organism or community that the file does not name
File ixeh674.xml in the GitHub repository xw685813-arch/ecixeh674.

The model has 1063 reactions, 977 metabolites and 566 genes. Metabolites by compartment: cytosol 864, extracellular space 113.
The model file names no subsystems; reactions are grouped by the subsystem or pathway that their identifiers have in BiGG, VMH, KEGG or MetaCyc, so a group may be only a fragment of its pathway.

Subsystems (reactions, genes):
- Reactions with no subsystem: 146, 52
- Exchange and demand reactions: 117, 0
- Purine metabolism: 61, 45
- Pyrimidine metabolism: 53, 32
- Fatty acid biosynthesis: 38, 14
- Glycerophospholipid metabolism: 36, 9
- Transport: 33, 55
- Transport, Inner Membrane: 24, 32
- Glycolysis / Gluconeogenesis: 21, 26
- Porphyrin and chlorophyll metabolism: 20, 5
- Arginine and proline metabolism: 19, 27
- Transport, extracellular: 19, 9
- Phenylalanine, tyrosine and tryptophan biosynthesis: 18, 17
- Cysteine and methionine metabolism: 18, 19
- Lipopolysaccharide biosynthesis: 18, 25
- Glycine, serine and threonine metabolism: 17, 19
- Nicotinate and nicotinamide metabolism: 15, 13
- Alanine, aspartate and glutamate metabolism: 14, 22
- Pantothenate and CoA biosynthesis: 14, 13
- Folate biosynthesis: 12, 9
- Galactose metabolism: 12, 13
- Lysine biosynthesis: 12, 11
- Ubiquinone and other terpenoid-quinone biosynthesis: 12, 10
- Valine, leucine and isoleucine biosynthesis: 11, 13
- Histidine metabolism: 11, 15
- One carbon pool by folate: 10, 7
- Inorganic Ion Transport and Metabolism: 10, 17
- Riboflavin metabolism: 10, 16
- Terpenoid backbone biosynthesis: 10, 7
- Amino sugar and nucleotide sugar metabolism: 10, 10
- Starch and sucrose metabolism: 10, 10
- Alternate Carbon Metabolism: 10, 13
- Fatty Acid Degradation: 9, 2
- Thiamine metabolism: 8, 5
- Peptidoglycan biosynthesis: 8, 7
- biotin biosynthesis I: 8, 5
- Citrate cycle (TCA cycle): 7, 9
- Pentose phosphate pathway: 7, 12
- Vitamin B6 metabolism: 6, 5
- Murein Recycling: 6, 8
- Fructose and mannose metabolism: 6, 8
- Cell Envelope Biosynthesis: 6, 3
- Methane metabolism: 5, 4
- Streptomycin biosynthesis: 5, 5
- Pyruvate metabolism: 5, 4
- Oxidative Phosphorylation: 5, 3
- molybdenum cofactor biosynthesis: 5, 5
- Nitrogen metabolism: 5, 11
- Propanoate metabolism: 5, 6
- Valine, leucine and isoleucine degradation: 4, 2
- Glutathione metabolism: 4, 3
- Cofactor and Prosthetic Group Biosynthesis: 4, 2
- Lysine degradation: 4, 3
- Phenylalanine metabolism: 3, 9
- Glycerolipid metabolism: 3, 6
- Transport, Vacuolar: 3, 0
- Glyoxylate and dicarboxylate metabolism: 3, 7
- beta-Alanine metabolism: 3, 4
- Pentose and glucuronate interconversions: 3, 2
- D-Glutamine and D-glutamate metabolism: 3, 3
- Benzoate degradation: 2, 1
- enterobacterial common antigen biosynthesis: 2, 2
- D-Alanine metabolism: 2, 3
- Amino Acid Metabolism: 2, 2
- Cysteine Metabolism: 2, 2
- Biotin metabolism: 2, 2
- Transport, periplasmatic: 2, 3
- Transport, Peroxisomal: 2, 0
- superpathway of chorismate metabolism: 2, 1
- Fatty acid elongation: 2, 1
- Transport, Outer Membrane Porin: 2, 1
- Sulfur metabolism: 2, 3
- Respiration: 2, 1
- Taurine and hypotaurine metabolism: 2, 2
- Carbon fixation in photosynthetic organisms: 2, 4
- Murein Biosynthesis: 2, 5
- Lipopolysaccharide Biosynthesis / Recycling: 2, 1
- thiazole biosynthesis II (aerobic bacteria): 2, 2
- Lipid A-core biosynthesis (E. coli K-12): 2, 0
- Ascorbate and aldarate metabolism: 2, 0
- Tyrosine metabolism: 1, 1
- Transport, Mitochondrial: 1, 0
- Purine and Pyrimidine Biosynthesis: 1, 1
- Amino acids and related molecules: 1, 1
- aerobic respiration I (cytochrome c): 1, 1
- Transport, Endoplasmic Reticular: 1, 0
- pyruvate fermentation to acetate and lactate I: 1, 1
- sedoheptulose bisphosphate bypass: 1, 1
- (aminomethyl)phosphonate degradation: 1, 1
- superoxide radicals degradation: 1, 1
- Transport, Nuclear: 1, 2
- 9-decynoate biosynthesis: 1, 2
- Alternate Carbon: 1, 1
- Nucleotide Metabolism: 1, 1
- Methionine Metabolism: 1, 1
- Threonine and Lysine Metabolism: 1, 0
- glycerol degradation V: 1, 4
- L-lysine biosynthesis I: 1, 1
- Peptidoglycan Metabolism: 1, 1
- Nucleotide Salvage Pathway: 1, 1
- Tryptophan metabolism: 1, 0
- S-adenosyl-L-methionine cycle I: 1, 1
- ketogluconate metabolism: 1, 1
- iron reduction and absorption: 1, 0
- Biosynthesis of siderophore group nonribosomal peptides: 1, 1
- rubber biosynthesis: 1, 1
- glycogen degradation I: 1, 2
- thiazole biosynthesis I (facultative anaerobic bacteria): 1, 2
- thiamine diphosphate biosynthesis I (E. coli): 1, 1
- methylerythritol phosphate pathway I: 1, 1
- L-lysine degradation VII: 1, 0
- poly(ribitol phosphate) wall teichoic acid biosynthesis I (B. subtilis): 1, 1
- 1,3-propanediol biosynthesis (engineered): 1, 0
- superpathway of branched chain amino acid biosynthesis: 1, 1
- hydrogen oxidation II (aerobic, NAD): 1, 0
- superpathway of (Kdo)2-lipid A biosynthesis: 1, 0
- esculetin modification: 1, 0
- mixed acid fermentation: 1, 0
- Toluene degradation: 1, 0

Biomass reaction GramPositiveBiomass auto biomass: 26.48 H2O + 26.48 ATP + 0.00435602 NAD + 0.0001089 NADH + 0.000816753 NADPH + 0.000272251 NADP + 0.000408377 CoA + 0.0252568 NH3 + 0.000544502 FAD + 0.000544502 Pyridoxal phosphate + 0.000544502 S-Adenosyl-L-methionine + 0.0919579 AMP + 0.000680628 Acetyl-CoA + 0.775692 L-Glutamate + 0.000544502 Heme + 0.00673514 Mn2+ + 0.862192 Glycine + 0.00673515 Zn2+ + 0.440946 L-Alanine + 0.226277 L-Lysine + 0.394903 L-Aspartate + 0.000544502 GSH + 0.115295 CMP + 0.00841892 Sulfate + 0.18689 L-Arginine + 0.0593848 L-Glutamine + 0.188744 L-Serine + 0.000544502 TPP + 0.00673514 Cu2+ + 0.0746513 L-Methionine + 0.0101026 Ca2+ + 0.00547436 L-Tryptophan + 0.137972 L-Phenylalanine + 0.0885897 L-Tyrosine + 7.623e-05 Malonyl-CoA + 0.000239581 Succinyl-CoA + 0.0187308 L-Cysteine + 0.000544502 Tetrahydrofolate + 0.0917405 UMP + 0.0101027 Cl- + 0.0672413 L-Leucine + 0.0811158 Putrescine + 0.0474154 L-Histidine + 0.000544502 5-10-Methylenetetrahydrofolate + 0.1143 GMP + 0.2684 L-Proline + 0.066685 L-Asparagine + 0.00673516 Co2+ + 0.009526 Glycogen + 0.183259 L-Valine + 0.108092 L-Threonine + 0.000544502 10-Formyltetrahydrofolate + 0.378848 K+ + 0.0258235 dCMP + 0.000544502 Chorismate + 0.000544502 Riboflavin + 0.0168378 Mg + 0.016443 Spermidine + 0.0206652 dAMP + 0.025826 dGMP + 0.0206627 dTMP + 0.138062 L-Isoleucine + 0.000544502 5-Methyltetrahydrofolate + 0.000544502 Siroheme + 0.000134953 Bactoprenyl diphosphate + 0.000544502 Enterobactin + 0.015154 Fe2+ + 0.015154 fe3 + 0.000544502 2-Demethylmenaquinol 8 + 0.0101554 cardiolipin tetrahexadecanoyl + 0.00407102 cardiolipin tetraoctadec-11-enoyl + 0.0182515 core oligosaccharide lipid A + 0.000544502 Menaquinol 8 + 0.00301212 two linked disacharide tripeptide murein units (uncrosslinked, middle of chain) + 0.00135545 two disacharide linked murein units, tripeptide crosslinked tetrapeptide (A2pm->D-ala) (middle of chain) + 0.0120485 two linked disacharide tetrapeptide murein units (uncrosslinked, middle of chain) + 0.0121991 two disacharide linked murein units, tetrapeptide corsslinked tetrapeptide (A2pm->D-ala) (middle of chain) + 0.00150606 three disacharide linked murein units (tetrapeptide crosslinked tetrapeptide (A2pm->D-ala) & tetrapeptide corsslinked tetrapeptide (A2pm->D-ala)) (middle of chain) + 0.152333 phosphatidylethanolamine dihexadecanoyl + 0.0610661 phosphatidylethanolamine dioctadec-11-enoyl + 0.0365591 Phosphatidylglycerol dihexadecanoyl + 0.0146555 Phosphatidylglycerol dioctadec-11-enoyl => 26.48 ADP + 26.4716 Phosphate + 26.48 H+